Histidine metabolism in Clostridiales bacterium S5-A14a (metagenomic species pangenome msp_1259c)
Subsystem of Gut microbiome atlas model msp_1259c, a genome-scale metabolic model of Clostridiales bacterium S5-A14a (metagenomic species pangenome msp_1259c). It holds 7 reactions.
The model file names no subsystems; reactions are grouped by the subsystem or pathway that their identifiers have in BiGG, VMH, KEGG or MetaCyc, so a group may be only a fragment of its pathway.

1. 1-(5-Phospho-D-ribosyl)-ATP:pyrophosphate phosphoribosyl-transferase, EC 2.4.2.17
   ATP + PRPP -> PPi + Phosphoribosyl-ATP  (cytosol)

2. L-Histidine ammonia-lyase, EC 4.3.1.3
   L-Histidine <-> NH3 + Urocanate  (cytosol)

3. 4-imidazolone-5-propanoate amidohydrolase, EC 3.5.2.7
   H2O + 4-Imidazolone-5-propanoate -> N-Formimino-L-glutamate  (cytosol)

4. 5-Formiminotetrahydrofolate:L-glutamate N-formiminotransferase, EC 2.1.2.5
   L-Glutamate + 5-Formiminotetrahydrofolate <-> Tetrahydrofolate + N-Formimino-L-glutamate  (cytosol)

5. 4,5-Dihydro-4-oxo-5-imidazolepropanoate hydro-lyase, EC 4.2.1.49
   4-Imidazolone-5-propanoate -> H2O + Urocanate  (cytosol)

6. 5-Amino-2-oxopentanoate:2-oxoglutarate aminotransferase, EC 2.6.1.9
   2-Oxoglutarate + L-histidinol-phosphate <-> L-Glutamate + imidazole acetol-phosphate  (cytosol)

7. Imidazole acetaldehyde:NAD+ oxidoreductase, EC 1.2.1.3
   H2O + NAD + Imidazole acetaldehyde -> NADH + 2 H+ + 4-Imidazoleacetate  (cytosol)